One subsystem of filtered-Reactions.tbl (DriesClose/Validation-PaRMMoSaHN), a genome-scale metabolic model of an organism or community that the file does not name: 13 reactions and 12 genes.

- Phosphoenolpyruvate + UDP-N-acetylglucosamine → Phosphate + UDP-N-acetylglucosamine enolpyruvate in the cytosol. Phosphoenolpyruvate:UDP-N-acetyl-D-glucosamine 1-carboxyvinyl-transferase (EC 2.5.1.7), encoded by BCPNCO_14650 or BCPNCO_18065.
- H+ + NADH + UDP-N-acetylglucosamine enolpyruvate → NAD + UDP-MurNAc in the cytosol. UDP-N-acetylmuramate:NADP+ oxidoreductase (EC 1.3.1.98, 1.1.1.158), encoded by BCPNCO_02790.
- ATP + L-Alanine + UDP-MurNAc → Phosphate + H+ + ADP + UDP-N-acetylmuramoyl-L-alanine in the cytosol. UDP-N-acetylmuramate:L-alanine ligase (ADP-forming) (EC 6.3.2.8), encoded by BCPNCO_16485.
- ATP + D-Glutamate + UDP-N-acetylmuramoyl-L-alanine → Phosphate + H+ + ADP + UDP-N-acetylmuramoyl-L-alanyl-D-glutamate in the cytosol. UDP-N-acetylmuramoyl-L-alanine:D-glutamate ligase(ADP-forming) (EC 6.3.2.9), encoded by BCPNCO_01205 or BCPNCO_16315.
- ATP + meso-2,6-Diaminopimelate + UDP-N-acetylmuramoyl-L-alanyl-D-glutamate → Phosphate + H+ + ADP + UDP-N-acetylmuramoyl-L-alanyl-D-gamma-glutamyl-meso-2-6-diaminopimelate in the cytosol. UDP-N-acetylmuramoyl-L-alanyl-D-glutamate:(L)-meso-2,6-diaminoheptanedioate gamma-ligase (ADP-forming) (EC 6.3.2.13), encoded by BCPNCO_10930 or BCPNCO_14420.
- ATP + Ala-Ala + UDP-N-acetylmuramoyl-L-alanyl-D-gamma-glutamyl-meso-2-6-diaminopimelate → Phosphate + H+ + ADP + UDP-N-acetylmuramoyl-L-alanyl-D-glutamyl-6-carboxy-L-lysyl-D-alanyl- D-alanine in the cytosol. UDP-N-acetylmuramoyl-L-alanyl-D-glutamyl-meso-2,6-diaminoheptanedioate:D-alanyl-D-alanine ligase(ADP-forming) (EC 6.3.2.10), encoded by BCPNCO_10925.
- UDP-N-acetylmuramoyl-L-alanyl-D-glutamyl-6-carboxy-L-lysyl-D-alanyl- D-alanine + Undecaprenylphosphate ⇌ UMP + Undecaprenyl-diphospho-N-acetylmuramoyl-L-alanyl-D-glutamyl-meso-2-6-diaminopimeloyl-D-alanyl-D-alanine in the cytosol. UDP-N-acetylmuramoyl-L-alanyl-gamma-D-glutamyl-meso-2,6-diaminopimeloyl-D-alanyl-D-alanine:undecaprenyl-phosphate phospho-N-acetylmuramoyl-pentapeptide-transferase (EC 2.7.8.13), encoded by BCPNCO_10920.
- Undecaprenylphosphate + UDPMurAc(oyl-L-Ala-D-gamma-Glu-L-Lys-D-Ala-D-Ala) ⇌ UMP + MurAc(oyl-L-Ala-D-gamma-Glu-L-Lys-D-Ala-D-Ala)-diphospho- undecaprenol in the cytosol. UDPMurAc(oyl-L-Ala-D-gamma-Glu-L-Lys-D-Ala-D-Ala):undecaprenyl-phosphate phospho-N-acetylmuramoyl-pentapeptide-transferase (EC 2.7.8.13), encoded by BCPNCO_10920.
- UDP-N-acetylglucosamine + MurAc(oyl-L-Ala-D-gamma-Glu-L-Lys-D-Ala-D-Ala)-diphospho- undecaprenol ⇌ UDP + Undecaprenyl-diphospho-N-acetylmuramoyl-(N-acetylglucosamine)-L-alanyl-gamma-D-glutamyl-L-lysyl-D-alanyl-D-alanine in the cytosol. UDP-N-acetyl-D-glucosamine:N-acetyl-alpha-D-muramyl(oyl-L-Ala-gamma-D-Glu-L-Lys-D-Ala-D-Ala)-diphosphoundecaprenol 4-beta-N-acetylglucosaminlytransferase (EC 2.4.1.227), encoded by BCPNCO_11435.
- UDP-N-acetylglucosamine + Undecaprenyl-diphospho-N-acetylmuramoyl-L-alanyl-D-glutamyl-meso-2-6-diaminopimeloyl-D-alanyl-D-alanine ⇌ UDP + Undecaprenyl-diphospho-N-acetylmuramoyl--N-acetylglucosamine-L-ala-D-glu-meso-2-6-diaminopimeloyl-D-ala-D-ala in the cytosol. UDP-N-acetyl-D-glucosamine:undecaprenyl-diphospho-N-acetylmuramoyl-L-alanyl-gamma-D-glutamyl-meso-2,6-diaminopimeloyl-D-alanyl-D-alanine 4-beta-N-acetylglucosaminlytransferase (EC 2.4.1.227), encoded by BCPNCO_11435.
- H+ + NADPH + UDP-N-acetylglucosamine enolpyruvate → NADP + UDP-MurNAc in the cytosol. UDP-N-acetylmuramate:NADP+ oxidoreductase (EC 1.3.1.98, 1.1.1.158), encoded by BCPNCO_02790.
- ATP + 2 D-Alanine → Phosphate + H+ + ADP + Ala-Ala in the cytosol. D-AlanineD-Alanine ligase (ADP-forming) (EC 6.3.2.4), encoded by BCPNCO_14815.
- ATP + Ala-Ala + UDP-N-acetylmuramoyl-L-alanyl-D-glutamyl-L-lysine → Phosphate + H+ + ADP + UDP-N-acetylmuramoyl-L-alanyl-D-glutamyl-L-lysyl-D-alanyl-D-alanine in the cytosol. UDP-N-acetylmuramoyl-L-alanyl-D-glutamyl-L-lysine:alanyl-D-alanine ligase (ADP-forming) (EC 6.3.2.10), encoded by BCPNCO_10925.

Subsystem: PEPTIDOGLYCANSYN-PWY2